1655.52 (emmamglass/Bacterial_Pathogens_GENRE_Database): Thiamine metabolism
Organism: Actinomyces naeslundii
6 reactions and 7 genes.
The model file names no subsystems; reactions are grouped by the subsystem or pathway that their identifiers have in BiGG, VMH, KEGG or MetaCyc, so a group may be only a fragment of its pathway.
Gene identifiers with a prefix, such as ane:AN27039_2512, appear to be sequence matches in KEGG and can belong to other species.

reaction | equation | compartment | EC | gene rule | PMID
rxn27845_c: 1-Deoxy-D-Xylulose-5-Phosphate Synthase | Pyruvate + H+ + Glyceraldehyde3-phosphate → 1-deoxy-D-xylulose5-phosphate + CO2 | cytosol | 2.2.1.7 | ane:AN27039_2512 or aos:AXE84_10480 | -
rxn01538_c: ATP:thiamine phosphotransferase | Thiamine phosphate + ADP → Thiamin + ATP | cytosol | 2.7.1.89 | cfd:CFNIH1_15620 | -
rxn32226_c: Thiamine Pyrophosphokinase | ATP + Thiamin ⇌ AMP + TPP + H+ | cytosol | 2.7.6.2 | dea:FPZ08_11550 | -
rxn31790_c: Thiamin Diphosphate Phosphohydrolase | H2O + TPP ⇌ Phosphate + H+ + Thiamine phosphate | cytosol | 3.6.1.15 | ane:AN27039_1919 or psuu:Psuf_007680 | -
rxn33098_c: Rxnqt-4191.D | H2O + Thiamine phosphate → Phosphate + H+ + Thiamin | cytosol | 3.1.3.-, 3.1.3.100, 3.1.3.2 | ane:AN27039_1919 or psuu:Psuf_007680 | -
rxn38718_c: ATP:thiamin-phosphate phosphotransferase | ATP + Thiamine phosphate → ADP + TPP | cytosol | 2.7.4.16 | ane:AN27039_3060 | -

Genes: cfd:CFNIH1_15620, ane:AN27039_2512, aos:AXE84_10480, ane:AN27039_1919, psuu:Psuf_007680, dea:FPZ08_11550, ane:AN27039_3060